Roseburia_intestinalis_L1_82_kbase_refined (hzauzqy/Exogenous-Nutrients): Galactose metabolism
Organism: Roseburia intestinalis
5 reactions and 21 genes.

1. b-galactosidase, EC 3.2.1.108, 3.2.1.23
   H2O + Lactose -> D-Galactose + D-glucose  (cytosol)
   Genes: Roseburia_intestinalis_L1-82.fna_assembly.RAST.CDS.1872 or Roseburia_intestinalis_L1-82.fna_assembly.RAST.CDS.2475 or Roseburia_intestinalis_L1-82.fna_assembly.RAST.CDS.1663 or Roseburia_intestinalis_L1-82.fna_assembly.RAST.CDS.1258 or Roseburia_intestinalis_L1-82.fna_assembly.RAST.CDS.3293 or Roseburia_intestinalis_L1-82.fna_assembly.RAST.CDS.1239 or Roseburia_intestinalis_L1-82.fna_assembly.RAST.CDS.2872 or Roseburia_intestinalis_L1-82.fna_assembly.RAST.CDS.4165 or Roseburia_intestinalis_L1-82.fna_assembly.RAST.CDS.3303 or Roseburia_intestinalis_L1-82.fna_assembly.RAST.CDS.2871 or Roseburia_intestinalis_L1-82.fna_assembly.RAST.CDS.1550 or Roseburia_intestinalis_L1-82.fna_assembly.RAST.CDS.2609 or Roseburia_intestinalis_L1-82.fna_assembly.RAST.CDS.2610

2. Galactokinase
   ATP + D-Galactose -> ADP + D-galactopyranose 1-phosphate + H+  (cytosol)
   Genes: Roseburia_intestinalis_L1-82.fna_assembly.RAST.CDS.1261

3. Galactose-1-Phosphate Uridylyltransferase, EC 2.7.7.10, 2.7.7.64
   D-galactopyranose 1-phosphate + H+ + UTP <-> Diphosphate + UDP-D-galactose(2-)  (cytosol)
   Genes: Roseburia_intestinalis_L1-82.fna_assembly.RAST.CDS.1262

4. UDPglucose 4-Epimerase, EC 5.1.3.2
   UDPglucose <-> UDP-D-galactose(2-)  (cytosol)
   Genes: Roseburia_intestinalis_L1-82.fna_assembly.RAST.CDS.846 or Roseburia_intestinalis_L1-82.fna_assembly.RAST.CDS.1765 or Roseburia_intestinalis_L1-82.fna_assembly.RAST.CDS.796 or Roseburia_intestinalis_L1-82.fna_assembly.RAST.CDS.2249 or Roseburia_intestinalis_L1-82.fna_assembly.RAST.CDS.3869 or Roseburia_intestinalis_L1-82.fna_assembly.RAST.CDS.832

5. UDPglucose-Hexose-1-Phosphate Uridylyltransferase, EC 2.7.7.12
   D-galactopyranose 1-phosphate + UDPglucose <-> D-Glucose 1-phosphate + UDP-D-galactose(2-)  (cytosol)
   Genes: Roseburia_intestinalis_L1-82.fna_assembly.RAST.CDS.1262

Genes: Roseburia_intestinalis_L1-82.fna_assembly.RAST.CDS.1261, Roseburia_intestinalis_L1-82.fna_assembly.RAST.CDS.1262, Roseburia_intestinalis_L1-82.fna_assembly.RAST.CDS.1872, Roseburia_intestinalis_L1-82.fna_assembly.RAST.CDS.2475, Roseburia_intestinalis_L1-82.fna_assembly.RAST.CDS.1663, Roseburia_intestinalis_L1-82.fna_assembly.RAST.CDS.1258, Roseburia_intestinalis_L1-82.fna_assembly.RAST.CDS.3293, Roseburia_intestinalis_L1-82.fna_assembly.RAST.CDS.1239, Roseburia_intestinalis_L1-82.fna_assembly.RAST.CDS.2872, Roseburia_intestinalis_L1-82.fna_assembly.RAST.CDS.4165, Roseburia_intestinalis_L1-82.fna_assembly.RAST.CDS.3303, Roseburia_intestinalis_L1-82.fna_assembly.RAST.CDS.2871, Roseburia_intestinalis_L1-82.fna_assembly.RAST.CDS.1550, Roseburia_intestinalis_L1-82.fna_assembly.RAST.CDS.2609, Roseburia_intestinalis_L1-82.fna_assembly.RAST.CDS.2610, Roseburia_intestinalis_L1-82.fna_assembly.RAST.CDS.846, Roseburia_intestinalis_L1-82.fna_assembly.RAST.CDS.1765, Roseburia_intestinalis_L1-82.fna_assembly.RAST.CDS.796, Roseburia_intestinalis_L1-82.fna_assembly.RAST.CDS.2249, Roseburia_intestinalis_L1-82.fna_assembly.RAST.CDS.3869, Roseburia_intestinalis_L1-82.fna_assembly.RAST.CDS.832